Escherichia coli serotype O:85/Salmonella enterica serotype O:17 O antigen biosynthesis in an organism or community that the file does not name
Subsystem of filtered-Reactions.tbl (DriesClose/Validation-PaRMMoSaHN), a genome-scale metabolic model of an organism or community that the file does not name. It holds 3 reactions and 1 gene.

reaction | equation | compartment | EC | gene rule | PMID
UDP-N-acetyl-D-glucosamine 2-epimerase | H2O + UDP-N-acetylglucosamine -> UDP + N-Acetyl-D-mannosamine | cytosol | 5.1.3.14 | NOEMGP_17140 | -
UDP-N-acetyl-D-glucosamine 2-epimerase | UDP-N-acetylglucosamine <-> UDP-N-acetyl-D-mannosamine | cytosol | 5.1.3.14 | NOEMGP_17140 | -
N-acetyl-D-mannosamine N-acetylmannosaminohydrolase | H2O + UDP-N-acetyl-D-mannosamine -> UDP + N-Acetyl-D-mannosamine | cytosol | 5.1.3.14 | NOEMGP_17140 | -